D-Glutamine and D-glutamate metabolism in Rubeoparvulum massiliense
Subsystem of 1631346.7 (emmamglass/ProbioticsAndWomensHealth), a genome-scale metabolic model of Rubeoparvulum massiliense. It holds 4 reactions and 4 genes.
The model file names no subsystems; reactions are grouped by the subsystem or pathway that their identifiers have in BiGG, VMH, KEGG or MetaCyc, so a group may be only a fragment of its pathway.
Gene identifiers with a prefix, such as gmc:GY4MC1_0903, appear to be sequence matches in KEGG and can belong to other species.

1. Glutamate Racemase (rxn00193_c), EC 5.1.1.3
   L-Glutamate <=> D-Glutamate  (cytosol)
   Genes: gmc:GY4MC1_0903

2. UDP-N-acetylmuramoyl-L-alanine:D-glutamate ligase(ADP-forming) (rxn02008_c), EC 6.3.2.9
   UDP-N-acetylmuramoyl-L-alanine + D-Glutamate + ATP => UDP-N-acetylmuramoyl-L-alanyl-D-glutamate + ADP + Phosphate + H+  (cytosol)
   Genes: gka:GK1118

3. UDP-N-acetylmuramate:L-alanine ligase (ADP-forming) (rxn02286_c), EC 6.3.2.8
   UDP-MurNAc + ATP + L-Alanine => ADP + Phosphate + H+ + UDP-N-acetylmuramoyl-L-alanine  (cytosol)
   Genes: pmq:PM3016_6068

4. D-Glutamine amidohydrolase (rxn01153_c), EC 3.5.1.2, 3.5.1.35, 3.5.1.38
   D-Glutamine + H2O => NH3 + D-Glutamate  (cytosol)
   Genes: hht:F506_08165